One subsystem of Model Exported from COBRA Toolbox (hongzhonglu/yeast_GEM_multi_omics_analysis), a genome-scale metabolic model of Saccharomyces cerevisiae S288C: 19 reactions and 28 genes.

1. hydrogen peroxide reductase (thioredoxin)
   H+ + hydrogen peroxide + TRX1 -> 2 H2O + TRX1 disulphide  (cytoplasm)
   Genes: (TRX2 and AHP1) or (TRX1 and AHP1)
   Note: MetaNetX ID curated (PR #220) | model.S(608,437) curated (PR #222)

2. thioredoxin
   H+ + hydrogen peroxide + TRX1 -> 2 H2O + TRX1 disulphide  (cytoplasm)
   Genes: (TRX2 and DOT5) or (DOT5 and TRX1)
   Note: MetaNetX ID curated (PR #220) | model.S(607,795) curated (PR #222)

3. thioredoxin reductase (NADPH)
   NADPH + TRX1 disulphide -> NADP(+) + TRX1  (cytoplasm)
   Genes: (TRR1 and TRX2) or (TRR1 and TRX1) or TRR1
   Note: alternative MetaNetX ID MNXR137353 (PR #220) | model.S(601,796) curated (PR #222)

4. Glutathione S-transferase 1 (EC 2.5.1.18) (GST-I)
   RX + glutathione <-> HX + R-S-glutathione  (cytoplasm)
   Genes: GTT1
   Note: added after new annotation (PR #142) | MetaNetX ID curated (PR #220)

5. Cys-Gly metallodipeptidase DUG1 (EC 3.4.13.-) (Deficient in utilization of glutathione protein 1) (GSH degradosomal complex subunit DUG1)
   H2O + R-S-Cysteinylglycine <-> L-glycine + S-Substituted L-cysteine  (cytoplasm)
   Genes: DUG1
   Note: added after new annotation (PR #142)

6. glutathione synthetase
   ATP + L-gamma-glutamyl-L-cysteine + L-glycine -> ADP + glutathione + H+ + phosphate  (cytoplasm)
   Genes: GSH2

7. glutathione peridoxase
   2 glutathione + hydrogen peroxide -> glutathione disulfide + 2 H2O  (cytoplasm)
   Genes: URE2 or GPX2 or GRX1 or GRX2 or HYR1 or GPX1
   Note: rxnDirection curated (PR #227)

8. glutathione oxidoreductase
   glutathione disulfide + H+ + NADPH -> 2 glutathione + NADP(+)  (cytoplasm)
   Genes: (GRX1 and GLR1) or (GRX3 and GLR1) or (GRX2 and GLR1) or (GRX4 and GLR1)

9. (5-glutamyl)-peptide:amino-acid 5-glutamyltransferase
   glutathione + H2O -> L-cysteinylglycine + L-glutamate  (cytoplasm)
   Genes: DUG2 and DUG3
   Note: added after new annotation (PR #142)

10. L-cysteinylglycine dipeptidase
   H2O + L-cysteinylglycine <-> L-cysteine + L-glycine  (cytoplasm)
   Genes: DUG1
   Note: added after new annotation (PR #142)

11. gamma-glutamylcysteine synthetase
   ATP + L-cysteine + L-glutamate -> ADP + H+ + L-gamma-glutamyl-L-cysteine + phosphate  (cytoplasm)
   Genes: GSH1

12. Deaminated glutathione amidase (dGSH amidase) (EC 3.5.1.-) (Nitrilase homolog 1)
   H2O + N-(4-oxoglutarate)-L-cysteinylglycine <-> 2-oxoglutarate + L-cysteinylglycine  (cytoplasm)
   Genes: NIT2
   Note: added after new annotation (PR #142)

13. Glutathione-specific gamma-glutamylcyclotransferase (Gamma-GCG) (EC 4.3.2.-)
   glutathione -> L-cysteinylglycine + 5-oxo-L-proline  (cytoplasm)
   Genes: GCG1
   Note: added after new annotation (PR #142)

14. Deaminated glutathione amidase (dGSH amidase) (EC 3.5.1.-) (Nitrilase homolog 1)
   H2O + N-(4-oxoglutarate)-L-cysteinylglycine <-> 2-oxoglutarate + L-cysteinylglycine  (cytoplasm)
   Genes: NIT2
   Note: added after new annotation (PR #142)

15. S-adenosylmethioninamine:cadaverine 3-aminopropyltransferase
   S-adenosylmethioninamine + cadaverine -> 5'-S-methyl-5'-thioadenosine + H+ + aminopropylcadaverine  (cytoplasm)
   Genes: SPE3 or SPE4
   Note: New rxns from databases curation (PR #304)

16. glutathione oxidoreductase
   glutathione disulfide + H+ + NADPH -> 2 glutathione + NADP(+)  (cytoplasm)
   Genes: GRX5 and GLR1

17. glutathione peroxidase, mitochondria
   2 glutathione + hydrogen peroxide -> glutathione disulfide + 2 H2O  (cytoplasm)
   Genes: GRX5
   Note: rxnDirection curated (PR #227)

18. hydrogen peroxide reductase (thioredoxin)
   H+ + hydrogen peroxide + TRX1 -> 2 H2O + TRX1 disulphide  (cytoplasm)
   Genes: PRX1 and TRX3
   Note: MetaNetX ID curated (PR #220) | model.S(606,436) curated (PR #222)

19. thioredoxin reductase (NADPH)
   NADPH + TRX1 disulphide -> NADP(+) + TRX1  (cytoplasm)
   Genes: (TRX3 and TRR2) or (TRX3 and GLR1)
   Note: alternative MetaNetX ID MNXR137353 (PR #220) | model.S(606,797) curated (PR #222)

Subsystem: Glutathione metabolism